161_or_mb1_mdr_rdr_dp_mb2_lib_bz_fix (JorgeAEP/JorgeEspejel_MasterThesis): Transport, Inner Membrane (part 1 of 2)
Organism: an organism or community that the file does not name
263 reactions and 162 genes.
The model file names no subsystems; reactions are grouped by the subsystem or pathway that their identifiers have in BiGG, VMH, KEGG or MetaCyc, so a group may be only a fragment of its pathway.

reaction | equation | compartment | EC | gene rule | PMID
1,2 diacylglycerol transport via flipping (periplasm to cytoplasm, n-C12:0) | 1,2-Diacyl-sn-glycerol (didodecanoyl, n-C12:0) [periplasm] -> 1,2-Diacyl-sn-glycerol (didodecanoyl, n-C12:0) [cytosol] | several | - | - | -
1,2 diacylglycerol transport via flipping (periplasm to cytoplasm, n-C14:0) | 1,2-Diacyl-sn-glycerol (ditetradecanoyl, n-C14:0) [periplasm] -> 1,2-Diacyl-sn-glycerol (ditetradecanoyl, n-C14:0) [cytosol] | several | - | - | -
1,2 diacylglycerol transport via flipping (periplasm to cytoplasm, n-C14:1) | 1,2-Diacyl-sn-glycerol (ditetradec-7-enoyl, n-C14:1) [periplasm] -> 1,2-Diacyl-sn-glycerol (ditetradec-7-enoyl, n-C14:1) [cytosol] | several | - | - | -
1,2 diacylglycerol transport via flipping (periplasm to cytoplasm, n-C16:1) | 1,2-Diacyl-sn-glycerol (dihexadec-9-enoyl, n-C16:1) [periplasm] -> 1,2-Diacyl-sn-glycerol (dihexadec-9-enoyl, n-C16:1) [cytosol] | several | - | - | -
1,2 diacylglycerol transport via flipping (periplasm to cytoplasm, n-C18:0) | 1,2-Diacyl-sn-glycerol (dioctadecanoyl, n-C18:0) [periplasm] -> 1,2-Diacyl-sn-glycerol (dioctadecanoyl, n-C18:0) [cytosol] | several | - | - | -
1,4-alpha-D-glucan transport via ABC system (periplasm) | 1,4-alpha-D-glucan [periplasm] + ATP [cytosol] + H2O [cytosol] -> 1,4-alpha-D-glucan [cytosol] + ADP [cytosol] + H+ [cytosol] + Phosphate [cytosol] | several | - | JKJGDJ_05126 and JKJGDJ_05127 and JKJGDJ_05128 and JKJGDJ_05129 | -
2 5 diketo D gluconate transport via proton symport  reversible  periplasm | 2,5-diketo-D-gluconate [periplasm] + H+ [periplasm] -> 2,5-diketo-D-gluconate [cytosol] + H+ [cytosol] | several | - | - | -
2-Acyl-sn-glycero-3-phosphatidate (n-C16:0) transporter via facilitated diffusion (periplasm) | 2-hexadecanoyl-sn-glycerol 3-phosphate [periplasm] -> 2-hexadecanoyl-sn-glycerol 3-phosphate [cytosol] | several | - | JKJGDJ_02420 or JKJGDJ_03047 | -
2-Acyl-sn-glycero-3-phosphatidate (n-C18:1) transporter via facilitated diffusion (periplasm) | 2-octadec-11-enoyl-sn-glycerol 3-phosphate [periplasm] -> 2-octadec-11-enoyl-sn-glycerol 3-phosphate [cytosol] | several | - | JKJGDJ_02420 or JKJGDJ_03047 | -
2-Acyl-sn-glycero-3-phosphoethanolamine (n-C12:0) transporter via facilitated diffusion (periplasm) | 2-Acyl-sn-glycero-3-phosphoethanolamine (n-C12:0) [periplasm] -> 2-Acyl-sn-glycero-3-phosphoethanolamine (n-C12:0) [cytosol] | several | - | JKJGDJ_02420 or JKJGDJ_03047 | -
2-Acyl-sn-glycero-3-phosphoethanolamine (n-C14:0) transporter via facilitated diffusion (periplasm) | 2-Acyl-sn-glycero-3-phosphoethanolamine (n-C14:0) [periplasm] -> 2-Acyl-sn-glycero-3-phosphoethanolamine (n-C14:0) [cytosol] | several | - | JKJGDJ_02420 or JKJGDJ_03047 | -
2-Acyl-sn-glycero-3-phosphoethanolamine (n-C14:1) transporter via facilitated diffusion (periplasm) | 2-Acyl-sn-glycero-3-phosphoethanolamine (n-C14:1) [periplasm] -> 2-Acyl-sn-glycero-3-phosphoethanolamine (n-C14:1) [cytosol] | several | - | JKJGDJ_02420 or JKJGDJ_03047 | -
2-Acyl-sn-glycero-3-phosphoethanolamine (n-C16:0) transporter via facilitated diffusion (periplasm) | 2-Acyl-sn-glycero-3-phosphoethanolamine (n-C16:0) [periplasm] -> 2-Acyl-sn-glycero-3-phosphoethanolamine (n-C16:0) [cytosol] | several | - | JKJGDJ_02420 or JKJGDJ_03047 or JKJGDJ_03144 | -
2-Acyl-sn-glycero-3-phosphoethanolamine (n-C16:1) transporter via facilitated diffusion (periplasm) | 2-Acyl-sn-glycero-3-phosphoethanolamine (n-C16:1) [periplasm] -> 2-Acyl-sn-glycero-3-phosphoethanolamine (n-C16:1) [cytosol] | several | - | JKJGDJ_02420 or JKJGDJ_03047 or JKJGDJ_03144 | -
2-Acyl-sn-glycero-3-phosphoethanolamine (n-C18:0) transporter via facilitated diffusion (periplasm) | 2-Acyl-sn-glycero-3-phosphoethanolamine (n-C18:0) [periplasm] -> 2-Acyl-sn-glycero-3-phosphoethanolamine (n-C18:0) [cytosol] | several | - | JKJGDJ_02420 or JKJGDJ_03047 or JKJGDJ_03144 | -
2-Acyl-sn-glycero-3-phosphoethanolamine (n-C18:1) transporter via facilitated diffusion (periplasm) | 2-Acyl-sn-glycero-3-phosphoethanolamine (n-C18:1) [periplasm] -> 2-Acyl-sn-glycero-3-phosphoethanolamine (n-C18:1) [cytosol] | several | - | JKJGDJ_02420 or JKJGDJ_03047 or JKJGDJ_03144 | -
2-Acyl-sn-glycero-3-phosphoglycerol (n-C12:0) transporter via facilitated diffusion (periplasm) | 2-Acyl-sn-glycero-3-phosphoglycerol (n-C12:0) [periplasm] -> 2-Acyl-sn-glycero-3-phosphoglycerol (n-C12:0) [cytosol] | several | - | JKJGDJ_02420 or JKJGDJ_03047 | -
2-Acyl-sn-glycero-3-phosphoglycerol (n-C14:0) transporter via facilitated diffusion (periplasm) | 2-Acyl-sn-glycero-3-phosphoglycerol (n-C14:0) [periplasm] -> 2-Acyl-sn-glycero-3-phosphoglycerol (n-C14:0) [cytosol] | several | - | JKJGDJ_02420 or JKJGDJ_03047 | -
2-Acyl-sn-glycero-3-phosphoglycerol (n-C14:1) transporter via facilitated diffusion (periplasm) | 2-Acyl-sn-glycero-3-phosphoglycerol (n-C14:1) [periplasm] -> 2-Acyl-sn-glycero-3-phosphoglycerol (n-C14:1) [cytosol] | several | - | JKJGDJ_02420 or JKJGDJ_03047 | -
2-Acyl-sn-glycero-3-phosphoglycerol (n-C16:0) transporter via facilitated diffusion (periplasm) | 2-Acyl-sn-glycero-3-phosphoglycerol (n-C16:0) [periplasm] -> 2-Acyl-sn-glycero-3-phosphoglycerol (n-C16:0) [cytosol] | several | - | JKJGDJ_02420 or JKJGDJ_03047 or JKJGDJ_03144 | -
2-Acyl-sn-glycero-3-phosphoglycerol (n-C16:1) transporter via facilitated diffusion (periplasm) | 2-Acyl-sn-glycero-3-phosphoglycerol (n-C16:1) [periplasm] -> 2-Acyl-sn-glycero-3-phosphoglycerol (n-C16:1) [cytosol] | several | - | JKJGDJ_02420 or JKJGDJ_03047 or JKJGDJ_03144 | -
2-Acyl-sn-glycero-3-phosphoglycerol (n-C18:0) transporter via facilitated diffusion (periplasm) | 2-Acyl-sn-glycero-3-phosphoglycerol (n-C18:0) [periplasm] -> 2-Acyl-sn-glycero-3-phosphoglycerol (n-C18:0) [cytosol] | several | - | JKJGDJ_02420 or JKJGDJ_03047 or JKJGDJ_03144 | -
2-Acyl-sn-glycero-3-phosphoglycerol (n-C18:1) transporter via facilitated diffusion (periplasm) | 2-Acyl-sn-glycero-3-phosphoglycerol (n-C18:1) [periplasm] -> 2-Acyl-sn-glycero-3-phosphoglycerol (n-C18:1) [cytosol] | several | - | JKJGDJ_02420 or JKJGDJ_03047 or JKJGDJ_03144 | -
2 ketogluconate transporter | 2-Dehydro-D-gluconate [periplasm] + H+ [periplasm] -> 2-Dehydro-D-gluconate [cytosol] + H+ [cytosol] | several | - | - | -
H+/Isovalerate symport (periplasm) | 3-Methylbutanoic acid [periplasm] + H+ [periplasm] -> 3-Methylbutanoic acid [cytosol] + H+ [cytosol] | several | - | JKJGDJ_04968 | -
Na+/Isovalerate symport (periplasm) | 3-Methylbutanoic acid [periplasm] + Sodium [periplasm] -> 3-Methylbutanoic acid [cytosol] + Sodium [cytosol] | several | - | JKJGDJ_04968 | -
3OXOADPt LPAREN pp RPAREN | 3-Oxoadipate [periplasm] + H+ [periplasm] -> 3-Oxoadipate [cytosol] + H+ [cytosol] | several | - | JKJGDJ_03363 | -
3,4DHBZ1t LPAREN pp RPAREN | 3,4-Dihydroxybenzoate [periplasm] + H+ [periplasm] -> 3,4-Dihydroxybenzoate [cytosol] + H+ [cytosol] | several | - | JKJGDJ_04278 | -
4 Oxopentanoate transport via Na symport | 4 Oxopentanoate [periplasm] + Sodium [periplasm] -> 4 Oxopentanoate [cytosol] + Sodium [cytosol] | several | - | - | -
N-Acetyl-D-glucosamine transport via PEP:Pyr PTS  (periplasm) | N-Acetyl-D-glucosamine [periplasm] + Phosphoenolpyruvate [cytosol] -> N-Acetyl-D-glucosamine 6-phosphate [cytosol] + Pyruvate [cytosol] | several | - | JKJGDJ_03768 and JKJGDJ_03770 | -
Citrate transport via sodium symport  periplasm | Cis-Aconitate [periplasm] + Sodium [periplasm] -> Cis-Aconitate [cytosol] + Sodium [cytosol] | several | - | JKJGDJ_00601 and JKJGDJ_01905 | -
Cisaconitate transport periplasm | Cis-Aconitate [periplasm] -> Cis-Aconitate [cytosol] | several | - | JKJGDJ_00601 and JKJGDJ_01905 | -
Acetate reversible transport via proton symport (periplasm) | Acetate [periplasm] + H+ [periplasm] -> Acetate [cytosol] + H+ [cytosol] | several | - | JKJGDJ_04968 | -
Na+/Acetate symport (periplasm) | Acetate [periplasm] + Sodium [periplasm] -> Acetate [cytosol] + Sodium [cytosol] | several | - | JKJGDJ_04968 | -
AEP transport via ABC system periplasm | 2-Aminoethylphosphonate [periplasm] + ATP [cytosol] + H2O [cytosol] -> 2-Aminoethylphosphonate [cytosol] + ADP [cytosol] + H+ [cytosol] + Phosphate [cytosol] | several | - | (JKJGDJ_01465 and JKJGDJ_01466 and JKJGDJ_01467) or (JKJGDJ_01755 and JKJGDJ_01756 and JKJGDJ_01758) | -
2-oxoglutarate reversible transport via symport (periplasm) | 2-Oxoglutarate [periplasm] + H+ [periplasm] -> 2-Oxoglutarate [cytosol] + H+ [cytosol] | several | - | JKJGDJ_03363 | -
D-alanyl-D-alanine (DalaDala) transport via ABC system (periplasm) | D-Alanyl-D-alanine [periplasm] + ATP [cytosol] + H2O [cytosol] -> ADP [cytosol] + D-Alanyl-D-alanine [cytosol] + H+ [cytosol] + Phosphate [cytosol] | several | - | JKJGDJ_00006 or (JKJGDJ_00006 and JKJGDJ_02510) or (JKJGDJ_02507 and JKJGDJ_03025 and JKJGDJ_03028) or (JKJGDJ_02507 and JKJGDJ_02510 and JKJGDJ_03025 and JKJGDJ_03028) or (JKJGDJ_03022 and JKJGDJ_03023 and JKJGDJ_03024 and JKJGDJ_03025 and JKJGDJ_03028) or (JKJGDJ_03022 and JKJGDJ_03023 and JKJGDJ_03024 and JKJGDJ_03025 and JKJGDJ_03489) | -
L-alanine transport via ABC system (periplasm) | L-Alanine [periplasm] + ATP [cytosol] + H2O [cytosol] -> ADP [cytosol] + L-Alanine [cytosol] + H+ [cytosol] + Phosphate [cytosol] | several | - | JKJGDJ_01486 or (JKJGDJ_01273 and JKJGDJ_01274 and JKJGDJ_01485) or (JKJGDJ_01273 and JKJGDJ_01275 and JKJGDJ_01485 and JKJGDJ_02069) or (JKJGDJ_01108 and JKJGDJ_01272 and JKJGDJ_01273 and JKJGDJ_01274 and JKJGDJ_01275) or (JKJGDJ_01108 and JKJGDJ_01273 and JKJGDJ_01274 and JKJGDJ_01275 and JKJGDJ_01485) or (JKJGDJ_01108 and JKJGDJ_01273 and JKJGDJ_01275 and JKJGDJ_01485 and JKJGDJ_02069) or (JKJGDJ_01108 and JKJGDJ_01273 and JKJGDJ_01275 and JKJGDJ_01485 and JKJGDJ_04787) | -
L-alanine transport in via proton symport (periplasm) | L-Alanine [periplasm] + H+ [periplasm] -> L-Alanine [cytosol] + H+ [cytosol] | several | - | JKJGDJ_04826 | -
Ampicilin transport  periplasm | Ampicillin [periplasm] -> Ampicillin [cytosol] | several | - | - | -
L-arabinose transport via proton antiport (periplasm) | L-Arabinose [cytosol] + H+ [periplasm] -> L-Arabinose [periplasm] + H+ [cytosol] | several | - | JKJGDJ_01883 or JKJGDJ_02586 | -
Arsenate reversible transport via symport (periplasm) | Arsenate [periplasm] + H+ [periplasm] -> Arsenate [cytosol] + H+ [cytosol] | several | - | JKJGDJ_01398 | -
L-aspartate transport via ABC system (periplasm) | L-Aspartate [periplasm] + ATP [cytosol] + H2O [cytosol] -> ADP [cytosol] + L-Aspartate [cytosol] + H+ [cytosol] + Phosphate [cytosol] | several | 3.6.3.21 | JKJGDJ_03082 or (JKJGDJ_01069 and JKJGDJ_02146 and JKJGDJ_02148) or (JKJGDJ_01069 and JKJGDJ_02147 and JKJGDJ_02148) or (JKJGDJ_01069 and JKJGDJ_02146 and JKJGDJ_02147 and JKJGDJ_02148) | -
Aspartate transport via proton symport (2 H) (periplasm) | L-Aspartate [periplasm] + 2 H+ [periplasm] -> L-Aspartate [cytosol] + 2 H+ [cytosol] | several | - | JKJGDJ_02153 | -
Bicarbonate transport via ABC system (periplasm) | ATP [cytosol] + H2O [cytosol] + Bicarbonate [periplasm] -> ADP [cytosol] + H+ [cytosol] + Bicarbonate [cytosol] + Phosphate [cytosol] | several | - | JKJGDJ_02658 and JKJGDJ_02659 | -
Butanesulfonate transport via ABC system (periplasm) | ATP [cytosol] + Butanesulfonate [periplasm] + H2O [cytosol] -> ADP [cytosol] + Butanesulfonate [cytosol] + H+ [cytosol] + Phosphate [cytosol] | several | - | JKJGDJ_03259 or JKJGDJ_05658 or (JKJGDJ_01166 and JKJGDJ_01167) or (JKJGDJ_01167 and JKJGDJ_01177) or (JKJGDJ_01167 and JKJGDJ_05658) or (JKJGDJ_01166 and JKJGDJ_01167 and JKJGDJ_01169) | -
Butyrate transport via proton symport, reversible (periplasm) | Butyrate (n-C4:0) [periplasm] + H+ [periplasm] -> Butyrate (n-C4:0) [cytosol] + H+ [cytosol] | several | - | JKJGDJ_04968 | -
Butyrate transport via sodium symport (periplasm) | Butyrate (n-C4:0) [periplasm] + Sodium [periplasm] -> Butyrate (n-C4:0) [cytosol] + Sodium [cytosol] | several | - | JKJGDJ_04968 | -
Cadmium (Cd+2) transport out via proton antiport (periplasm) | Cadmium [cytosol] + H+ [periplasm] + Potassium [periplasm] -> Cadmium [periplasm] + H+ [cytosol] + Potassium [cytosol] | several | - | (JKJGDJ_00159 and JKJGDJ_02446) or (JKJGDJ_00543 and JKJGDJ_02549 and JKJGDJ_04686) | -
L-Cysteinylglycine (Cys-Gly) transport via ABC system (periplasm) | ATP [cytosol] + Cys Gly [periplasm] + H2O [cytosol] -> ADP [cytosol] + Cys Gly [cytosol] + H+ [cytosol] + Phosphate [cytosol] | several | - | (JKJGDJ_02507 and JKJGDJ_03025 and JKJGDJ_03028) or (JKJGDJ_02507 and JKJGDJ_02510 and JKJGDJ_03025 and JKJGDJ_03028) or (JKJGDJ_03022 and JKJGDJ_03023 and JKJGDJ_03024 and JKJGDJ_03025 and JKJGDJ_03028) or (JKJGDJ_03022 and JKJGDJ_03023 and JKJGDJ_03024 and JKJGDJ_03025 and JKJGDJ_03489) | -
Chitobiose transport via PEP:Pyr PTS (periplasm) | N,N'-diacetylchitobiose [periplasm] + Phosphoenolpyruvate [cytosol] -> Diacetylchitobiose-6-phosphate [cytosol] + Pyruvate [cytosol] | several | - | JKJGDJ_03770 or (JKJGDJ_03768 and JKJGDJ_03770) | -
Citrate transport via sodium symport  periplasm | Citrate [periplasm] + Sodium [periplasm] -> Citrate [cytosol] + Sodium [cytosol] | several | - | JKJGDJ_00601 and JKJGDJ_01905 | -
Citrate proton symport periplasm | Citrate [periplasm] + H+ [periplasm] -> Citrate [cytosol] + H+ [cytosol] | several | - | JKJGDJ_01385 | -
Citrate transport periplasm | Citrate [periplasm] -> Citrate [cytosol] | several | - | JKJGDJ_00601 and JKJGDJ_01905 | -
Chloramphenicol transport via diffusion  periplasm to cytosol | Chloramphenicol [periplasm] -> Chloramphenicol [cytosol] | several | - | - | -
CO2 transporter via diffusion (periplasm) | CO2 [periplasm] <-> CO2 [cytosol] | several | - | none (spontaneous) | -
Cobalt transport out via proton antiporter (periplasm) | Co2+ [cytosol] + H+ [periplasm] + Potassium [periplasm] -> Co2+ [periplasm] + H+ [cytosol] + Potassium [cytosol] | several | - | (JKJGDJ_00159 and JKJGDJ_02446) or (JKJGDJ_00543 and JKJGDJ_02549 and JKJGDJ_04686) | -
Conyferyl alcohol transport via diffusion   periplasm | Coniferol [periplasm] <-> Coniferol [cytosol] | several | - | - | -
P-cresol transport out via proton antiport (periplasm) | P-Cresol [cytosol] + H+ [periplasm] -> P-Cresol [periplasm] + H+ [cytosol] | several | - | - | -
L-carnitine transport via ABC system (periplasm) | ATP [cytosol] + L-Carnitine [periplasm] + H2O [cytosol] -> ADP [cytosol] + L-Carnitine [cytosol] + H+ [cytosol] + Phosphate [cytosol] | several | - | JKJGDJ_02706 | -
L-carnitine outward transport (H+ antiport) | L-Carnitine [periplasm] + H+ [periplasm] -> L-Carnitine [cytosol] + H+ [cytosol] | several | - | JKJGDJ_01374 | -
Copper transport via ABC system (periplasm) | ATP [cytosol] + Copper [periplasm] + H2O [cytosol] -> ADP [cytosol] + Copper [cytosol] + H+ [cytosol] + Phosphate [cytosol] | several | 3.6.3.4 | JKJGDJ_01639 | -
Cyanate transport via proton symport  periplasm | Hydrogen cyanide [periplasm] + H+ [periplasm] -> Hydrogen cyanide [cytosol] + H+ [cytosol] | several | - | - | -
Cyanate transport via proton symport (periplasm) | Cyanate [periplasm] + H+ [periplasm] -> Cyanate [cytosol] + H+ [cytosol] | several | - | - | -
Co transport via diffusion (periplasm to cytosol) | Carbon monoxide [periplasm] <-> Carbon monoxide [cytosol] | several | - | none (spontaneous) | -
D-alanine transport via ABC peptide transporter | D-Alanine [periplasm] + ATP [cytosol] + H2O [cytosol] -> ADP [cytosol] + D-Alanine [cytosol] + H+ [cytosol] + Phosphate [cytosol] | several | - | JKJGDJ_01108 and JKJGDJ_01274 and JKJGDJ_01275 and JKJGDJ_02071 and JKJGDJ_04789 | -
1-deoxy-d-xyluose transport | 1-deoxy-D-xylulose [periplasm] + H+ [periplasm] -> 1-deoxy-D-xylulose [cytosol] + H+ [cytosol] | several | - | - | -
Ethanesulfonate transport via ABC system (periplasm) | ATP [cytosol] + Ethanesulfonate [periplasm] + H2O [cytosol] -> ADP [cytosol] + Ethanesulfonate [cytosol] + H+ [cytosol] + Phosphate [cytosol] | several | - | JKJGDJ_03259 or JKJGDJ_05658 or (JKJGDJ_01166 and JKJGDJ_01167) or (JKJGDJ_01167 and JKJGDJ_01177) or (JKJGDJ_01167 and JKJGDJ_05658) or (JKJGDJ_01166 and JKJGDJ_01167 and JKJGDJ_01169) | -
Ethanol reversible transport via diffusion (periplasm) | Ethanol [periplasm] <-> Ethanol [cytosol] | several | - | none (spontaneous) | -
Fatty-acid--CoA ligase (isobutanoate transport via vectoral Co-A coupling) | ATP [cytosol] + Coenzyme A [cytosol] + H+ [periplasm] + Isobutyrate [periplasm] -> AMP [cytosol] + H+ [cytosol] + Isobutyryl-CoA [cytosol] + Diphosphate [cytosol] | several | - | JKJGDJ_05277 | -
Fatty-acid--CoA ligase (butanoate transport via vectoral Co-A coupling) | ATP [cytosol] + Butyrate (n-C4:0) [periplasm] + Coenzyme A [cytosol] + H+ [periplasm] -> AMP [cytosol] + Butanoyl-CoA [cytosol] + H+ [cytosol] + Diphosphate [cytosol] | several | - | JKJGDJ_05277 | -
Fatty-acid--CoA ligase (isovalerate transport via vectoral Co-A coupling) | 3-Methylbutanoic acid [periplasm] + ATP [cytosol] + Coenzyme A [cytosol] + H+ [periplasm] -> AMP [cytosol] + H+ [cytosol] + Isovaleryl-CoA [cytosol] + Diphosphate [cytosol] | several | - | JKJGDJ_05277 | -
Fatty-acid--CoA ligase (pentanoate / valerate transport via vectoral Co-A coupling) | ATP [cytosol] + Coenzyme A [cytosol] + H+ [periplasm] + Pentanoate [periplasm] -> AMP [cytosol] + H+ [cytosol] + Diphosphate [cytosol] + Pentanoyl-CoA [cytosol] | several | - | JKJGDJ_00393 or JKJGDJ_01960 or JKJGDJ_03474 or JKJGDJ_05277 | -
Formaldehyde transport via diffusion (periplasm) | Formaldehyde [periplasm] <-> Formaldehyde [cytosol] | several | - | none (spontaneous) | -
Iron (III) transport via ABC system (GTP) (periplasm) | Iron (Fe3+) [periplasm] + GTP [cytosol] + H2O [cytosol] -> Iron (Fe3+) [cytosol] + GDP [cytosol] + H+ [cytosol] + Phosphate [cytosol] | several | - | JKJGDJ_02281 | -
Enterochelin transport2 via ABC system periplasm | ATP [cytosol] + Enterochelin [cytosol] + H2O [cytosol] -> ADP [cytosol] + Enterochelin [periplasm] + H+ [cytosol] + Phosphate [cytosol] | several | - | JKJGDJ_02112 | -
Enterochelin transport (secretion) | Enterochelin [cytosol] + H+ [periplasm] -> Enterochelin [periplasm] + H+ [cytosol] | several | - | JKJGDJ_05509 | -
Ferulate transport via diffusion   periplasm | Ferulate [periplasm] <-> Ferulate [cytosol] | several | - | - | -
Fructose transport via PEP:Pyr PTS (f6p generating) (periplasm) | D-Fructose [periplasm] + Phosphoenolpyruvate [cytosol] -> D-Fructose 6-phosphate [cytosol] + Pyruvate [cytosol] | several | - | JKJGDJ_03768 and JKJGDJ_03770 | -
D-fructose transport via PEP:Pyr PTS (periplasm) | D-Fructose [periplasm] + Phosphoenolpyruvate [cytosol] -> D-Fructose 1-phosphate [cytosol] + Pyruvate [cytosol] | several | - | JKJGDJ_03768 and JKJGDJ_03770 | -
Fumarate transport via proton symport (2 H) (periplasm) | Fumarate [periplasm] + 2 H+ [periplasm] -> Fumarate [cytosol] + 2 H+ [cytosol] | several | - | JKJGDJ_02153 | -
Succinate:fumarate antiporter (periplasm) | Fumarate [periplasm] + Succinate [cytosol] <-> Fumarate [cytosol] + Succinate [periplasm] | several | - | - | -
Succinate transport via diffusion in (periplasm) | Succinate [periplasm] <-> Succinate [cytosol] | several | - | - | -
Succinate:malate antiporter (periplasm) | L-Malate [periplasm] + Succinate [cytosol] <-> L-Malate [cytosol] + Succinate [periplasm] | several | - | - | -
Succinate transport via proton symport (2 H) (periplasm) | 2 H+ [periplasm] + Succinate [periplasm] -> 2 H+ [cytosol] + Succinate [cytosol] | several | - | JKJGDJ_02153 | -
Sn-glycerol-3-phosphocholine transport via ABC system (periplasm) | ATP [cytosol] + Sn-Glycero-3-phosphocholine [periplasm] + H2O [cytosol] -> ADP [cytosol] + Sn-Glycero-3-phosphocholine [cytosol] + H+ [cytosol] + Phosphate [cytosol] | several | - | JKJGDJ_02203 and JKJGDJ_02204 and JKJGDJ_02205 and JKJGDJ_02206 | -
Sn-glycerol-3-phosphoethanolamine transport via ABC system (periplasm) | ATP [cytosol] + Sn-Glycero-3-phosphoethanolamine [periplasm] + H2O [cytosol] -> ADP [cytosol] + Sn-Glycero-3-phosphoethanolamine [cytosol] + H+ [cytosol] + Phosphate [cytosol] | several | - | JKJGDJ_02203 and JKJGDJ_02204 and JKJGDJ_02205 and JKJGDJ_02206 | -
Sn-glycerol-3-phosphoglycerol transport via ABC system (periplasm) | ATP [cytosol] + Glycerophosphoglycerol [periplasm] + H2O [cytosol] -> ADP [cytosol] + Glycerophosphoglycerol [cytosol] + H+ [cytosol] + Phosphate [cytosol] | several | - | JKJGDJ_02203 and JKJGDJ_02204 and JKJGDJ_02205 and JKJGDJ_02206 | -
Sn-glycerol-3-phosphoethanolamine transport via ABC system (periplasm) | ATP [cytosol] + Sn-Glycero-3-phospho-1-inositol [periplasm] + H2O [cytosol] -> ADP [cytosol] + Sn-Glycero-3-phospho-1-inositol [cytosol] + H+ [cytosol] + Phosphate [cytosol] | several | - | JKJGDJ_02203 and JKJGDJ_02204 and JKJGDJ_02205 and JKJGDJ_02206 | -
Sn-glycerol-3-phosphoserine transport via ABC system (periplasm) | ATP [cytosol] + Glycerophosphoserine [periplasm] + H2O [cytosol] -> ADP [cytosol] + Glycerophosphoserine [cytosol] + H+ [cytosol] + Phosphate [cytosol] | several | - | JKJGDJ_02203 and JKJGDJ_02204 and JKJGDJ_02205 and JKJGDJ_02206 | -
D-galactarte transport via proton symport, reversible (periplasm) | D-Galactarate [periplasm] + H+ [periplasm] -> D-Galactarate [cytosol] + H+ [cytosol] | several | - | JKJGDJ_05156 | -
D-galacturonate transport via proton symport, reversible (periplasm) | D-Galacturonate [periplasm] + H+ [periplasm] -> D-Galacturonate [cytosol] + H+ [cytosol] | several | - | JKJGDJ_00325 or JKJGDJ_00341 or (JKJGDJ_03894 and JKJGDJ_04025) | -
D-galactose transport via ABC system (periplasm) | ATP [cytosol] + D-Galactose [periplasm] + H2O [cytosol] -> ADP [cytosol] + D-Galactose [cytosol] + H+ [cytosol] + Phosphate [cytosol] | several | 3.6.3.17 | (JKJGDJ_04177 and JKJGDJ_04178) or (JKJGDJ_04176 and JKJGDJ_04178 and JKJGDJ_04179) or (JKJGDJ_04176 and JKJGDJ_04177 and JKJGDJ_04178 and JKJGDJ_04179) | -
D-glucarate transport via proton symport, reversible (periplasm) | D-Glucarate [periplasm] + H+ [periplasm] -> D-Glucarate [cytosol] + H+ [cytosol] | several | - | JKJGDJ_05156 | -
D-glucuronate transport via proton symport, reversible (periplasm) | D-Glucuronate [periplasm] + H+ [periplasm] -> D-Glucuronate [cytosol] + H+ [cytosol] | several | - | JKJGDJ_00325 or JKJGDJ_00341 or (JKJGDJ_03894 and JKJGDJ_04025) | -
D-glucose transport via ABC system (periplasm) | ATP [cytosol] + D-Glucose [periplasm] + H2O [cytosol] -> ADP [cytosol] + D-Glucose [cytosol] + H+ [cytosol] + Phosphate [cytosol] | several | 3.6.3.17 | JKJGDJ_01187 and JKJGDJ_01188 and JKJGDJ_01189 and JKJGDJ_01190 | -
D-glucose transport via PEP:Pyr PTS (periplasm) | D-Glucose [periplasm] + Phosphoenolpyruvate [cytosol] -> D-Glucose 6-phosphate [cytosol] + Pyruvate [cytosol] | several | - | JKJGDJ_03768 and JKJGDJ_03770 | -
L-glutamine transport via ABC system (periplasm) | ATP [cytosol] + L-Glutamine [periplasm] + H2O [cytosol] -> ADP [cytosol] + L-Glutamine [cytosol] + H+ [cytosol] + Phosphate [cytosol] | several | 3.6.3.21 | (JKJGDJ_03082 and JKJGDJ_03084) or (JKJGDJ_03082 and JKJGDJ_03262) | -
4-aminobutyrate/glutamate antiport (periplasm) | 4-Aminobutanoate [cytosol] + L-Glutamate [periplasm] <-> 4-Aminobutanoate [periplasm] + L-Glutamate [cytosol] | several | - | - | -
L-glutamate transport via ABC system (periplasm) | ATP [cytosol] + L-Glutamate [periplasm] + H2O [cytosol] -> ADP [cytosol] + L-Glutamate [cytosol] + H+ [cytosol] + Phosphate [cytosol] | several | 3.6.3.21 | JKJGDJ_03082 or (JKJGDJ_01069 and JKJGDJ_02146 and JKJGDJ_02148) or (JKJGDJ_01069 and JKJGDJ_02147 and JKJGDJ_02148) or (JKJGDJ_01069 and JKJGDJ_02146 and JKJGDJ_02147 and JKJGDJ_02148) | -
L-glutamate transport via proton symport, reversible (periplasm) | L-Glutamate [periplasm] + H+ [periplasm] -> L-Glutamate [cytosol] + H+ [cytosol] | several | - | JKJGDJ_00956 and JKJGDJ_00957 | -
Na+/glutamate symport (periplasm) | L-Glutamate [periplasm] + Sodium [periplasm] -> L-Glutamate [cytosol] + Sodium [cytosol] | several | - | JKJGDJ_00956 and JKJGDJ_00957 | -
Sn-Glycerol 2-phosphate transport via ABC system (periplasm) | ATP [cytosol] + Glycerol 2-phosphate [periplasm] + H2O [cytosol] -> ADP [cytosol] + Glycerol 2-phosphate [cytosol] + H+ [cytosol] + Phosphate [cytosol] | several | - | JKJGDJ_02203 and JKJGDJ_02204 and JKJGDJ_02205 and JKJGDJ_02206 | -
Sn-Glycerol 3-phosphate transport via ABC system (periplasm) | ATP [cytosol] + Glycerol 3-phosphate [periplasm] + H2O [cytosol] -> ADP [cytosol] + Glycerol 3-phosphate [cytosol] + H+ [cytosol] + Phosphate [cytosol] | several | 3.6.3.20 | JKJGDJ_02203 and JKJGDJ_02204 and JKJGDJ_02205 and JKJGDJ_02206 | -
D-glycerate transport via proton symport, reversible (periplasm) | (R)-Glycerate [periplasm] + H+ [periplasm] -> (R)-Glycerate [cytosol] + H+ [cytosol] | several | - | JKJGDJ_05156 | -
Glycerol transport via channel (periplasm) | Glycerol [cytosol] <-> Glycerol [periplasm] | several | - | none (spontaneous) | -
Glycine transport via facillitated diffusion | Glycine [cytosol] <-> Glycine [periplasm] | several | - | - | -
Guanosine transport out via proton antiport (periplasm) | Guanosine [cytosol] + H+ [periplasm] -> Guanosine [periplasm] + H+ [cytosol] | several | - | JKJGDJ_05406 | -
H2O transport via diffusion (periplasm) | H2O [periplasm] <-> H2O [cytosol] | several | - | none (spontaneous) | -
Hydrogen transport diffusion (periplasm) | Hydrogen [periplasm] <-> Hydrogen [cytosol] | several | - | none (spontaneous) | -
S 3 Hydroxyacetylthio acid transport diffusion C40   periplasm | 3 Hydroxy 4 acetylthiobutanoic acid [periplasm] <-> 3 Hydroxy 4 acetylthiobutanoic acid [cytosol] | several | - | - | -
L-histidine transport via ABC system (periplasm) | ATP [cytosol] + H2O [cytosol] + L-Histidine [periplasm] -> ADP [cytosol] + H+ [cytosol] + L-Histidine [cytosol] + Phosphate [cytosol] | several | 3.6.3.21 | JKJGDJ_01486 or JKJGDJ_03082 | -
L-histidine reversible transport via proton symport (periplasm) | H+ [periplasm] + L-Histidine [periplasm] -> H+ [cytosol] + L-Histidine [cytosol] | several | - | JKJGDJ_04987 | -
H+/K+ gastric/non-gastric P-ATPase and ABC ATPase (periplasm) | ATP [cytosol] + H2O [cytosol] + Potassium [periplasm] -> ADP [cytosol] + H+ [periplasm] + Potassium [cytosol] + Phosphate [cytosol] | several | 3.6.3.10, 3.6.3.12 | JKJGDJ_05587 | -
L-homoserineserine efflux via proton symport | H+ [periplasm] + L-Homoserine [cytosol] -> H+ [cytosol] + L-Homoserine [periplasm] | several | - | JKJGDJ_03053 | -
Hypoxanthine transport (periplasm) | Hypoxanthine [periplasm] <-> Hypoxanthine [cytosol] | several | - | - | -
Citrate transport via sodium symport  periplasm | Isocitrate [periplasm] + Sodium [periplasm] -> Isocitrate [cytosol] + Sodium [cytosol] | several | - | JKJGDJ_00601 and JKJGDJ_01905 | -
Isocitrate transport in via proton symport | H+ [periplasm] + Isocitrate [periplasm] -> H+ [cytosol] + Isocitrate [cytosol] | several | - | JKJGDJ_01385 | -
Isocitrate transport periplasm | Isocitrate [periplasm] -> Isocitrate [cytosol] | several | - | JKJGDJ_00601 and JKJGDJ_01905 | -
L-isoleucine transport via ABC system (periplasm) | ATP [cytosol] + H2O [cytosol] + L-Isoleucine [periplasm] -> ADP [cytosol] + H+ [cytosol] + L-Isoleucine [cytosol] + Phosphate [cytosol] | several | - | JKJGDJ_03082 or (JKJGDJ_01273 and JKJGDJ_01274 and JKJGDJ_01485) or (JKJGDJ_01273 and JKJGDJ_01275 and JKJGDJ_01485 and JKJGDJ_02069) or (JKJGDJ_01108 and JKJGDJ_01272 and JKJGDJ_01273 and JKJGDJ_01274 and JKJGDJ_01275) or (JKJGDJ_01108 and JKJGDJ_01273 and JKJGDJ_01274 and JKJGDJ_01275 and JKJGDJ_01485) or (JKJGDJ_01108 and JKJGDJ_01273 and JKJGDJ_01274 and JKJGDJ_01485 and JKJGDJ_02070) or (JKJGDJ_01108 and JKJGDJ_01273 and JKJGDJ_01275 and JKJGDJ_01485 and JKJGDJ_02069) or (JKJGDJ_01108 and JKJGDJ_01273 and JKJGDJ_01275 and JKJGDJ_01485 and JKJGDJ_04787) or (JKJGDJ_01108 and JKJGDJ_01274 and JKJGDJ_01275 and JKJGDJ_02071 and JKJGDJ_04789) or (JKJGDJ_01273 and JKJGDJ_01734 and JKJGDJ_02069 and JKJGDJ_02708 and JKJGDJ_03663) | -
Indole transport via proton symport, irreversible (periplasm) | H+ [periplasm] + Indole [periplasm] -> H+ [cytosol] + Indole [cytosol] | several | - | JKJGDJ_00202 or (JKJGDJ_00202 and JKJGDJ_02560) or (JKJGDJ_00202 and JKJGDJ_05617) or (JKJGDJ_00202 and JKJGDJ_02560 and JKJGDJ_05617) | -
Inosine transport out via proton antiport (perisplasm) | H+ [periplasm] + Inosine [cytosol] -> H+ [cytosol] + Inosine [periplasm] | several | - | JKJGDJ_05406 | -
Isethionate transport via ABC system (periplasm) | ATP [cytosol] + H2O [cytosol] + Isethionic acid [periplasm] -> ADP [cytosol] + H+ [cytosol] + Isethionic acid [cytosol] + Phosphate [cytosol] | several | - | JKJGDJ_03259 or JKJGDJ_05658 or (JKJGDJ_01166 and JKJGDJ_01167) or (JKJGDJ_01167 and JKJGDJ_01177) or (JKJGDJ_01167 and JKJGDJ_05658) or (JKJGDJ_01166 and JKJGDJ_01167 and JKJGDJ_01169) | -
KDO(2)-lipid IV A transport via ABC system (periplasm) | ATP [cytosol] + H2O [cytosol] + KDO(2)-lipid IV(A) [cytosol] -> ADP [cytosol] + H+ [cytosol] + KDO(2)-lipid IV(A) [periplasm] + Phosphate [cytosol] | several | - | JKJGDJ_04057 or JKJGDJ_05352 | -
L-alanyl-D-glutamate transport in via proton symport (periplasm) | L-alanine-D-glutamate [periplasm] + H+ [periplasm] -> L-alanine-D-glutamate [cytosol] + H+ [cytosol] | several | - | JKJGDJ_04826 | -
L-alanyl-L-glutamate transport in via proton symport (periplasm) | L-alanine-L-glutamate [periplasm] + H+ [periplasm] -> L-alanine-L-glutamate [cytosol] + H+ [cytosol] | several | - | JKJGDJ_04826 | -
Lactose transport via proton aniport (periplasm) | H+ [periplasm] + Lactose [cytosol] -> H+ [cytosol] + Lactose [periplasm] | several | - | JKJGDJ_01883 or JKJGDJ_02586 | -
L-cysteate transport via ABC system (periplasm) | L-Cysteate [periplasm] + ATP [cytosol] + H2O [cytosol] -> L-Cysteate [cytosol] + ADP [cytosol] + H+ [cytosol] + Phosphate [cytosol] | several | - | JKJGDJ_03259 | -
D-Malate transport via proton symport (2 H) (periplasm) | 2 H+ [periplasm] + D-Malate [periplasm] -> 2 H+ [cytosol] + D-Malate [cytosol] | several | - | JKJGDJ_02153 | -
Maltohexaose transport via ABC system (periplasm) | ATP [cytosol] + H2O [cytosol] + Maltohexaose [periplasm] -> ADP [cytosol] + H+ [cytosol] + Maltohexaose [cytosol] + Phosphate [cytosol] | several | - | JKJGDJ_05126 and JKJGDJ_05127 and JKJGDJ_05128 and JKJGDJ_05129 | -
Maltopentaose transport via ABC system (periplasm) | ATP [cytosol] + H2O [cytosol] + Maltopentaose [periplasm] -> ADP [cytosol] + H+ [cytosol] + Maltopentaose [cytosol] + Phosphate [cytosol] | several | - | JKJGDJ_05126 and JKJGDJ_05127 and JKJGDJ_05128 and JKJGDJ_05129 | -
Maltotriose transport via ABC system (periplasm) | ATP [cytosol] + H2O [cytosol] + Maltotriose [periplasm] -> ADP [cytosol] + H+ [cytosol] + Maltotriose [cytosol] + Phosphate [cytosol] | several | 3.6.3 | JKJGDJ_05126 and JKJGDJ_05127 and JKJGDJ_05128 and JKJGDJ_05129 | -
Maltotetraose transport via ABC system (periplasm) | ATP [cytosol] + H2O [cytosol] + Maltotetraose [periplasm] -> ADP [cytosol] + H+ [cytosol] + Maltotetraose [cytosol] + Phosphate [cytosol] | several | 3.6.3 | JKJGDJ_05126 and JKJGDJ_05127 and JKJGDJ_05128 and JKJGDJ_05129 | -
Maltose transport via ABC system (periplasm) | ATP [cytosol] + H2O [cytosol] + Maltose [periplasm] -> ADP [cytosol] + H+ [cytosol] + Maltose [cytosol] + Phosphate [cytosol] | several | 3.6.3.19 | JKJGDJ_05126 and JKJGDJ_05127 and JKJGDJ_05128 and JKJGDJ_05129 | -
Maltose transport via PEP:Pyr PTS (periplasm) | Maltose [periplasm] + Phosphoenolpyruvate [cytosol] -> Maltose 6'-phosphate [cytosol] + Pyruvate [cytosol] | several | - | JKJGDJ_03768 and JKJGDJ_03770 | -
Malate transport via proton symport (2 H) (periplasm) | 2 H+ [periplasm] + L-Malate [periplasm] -> 2 H+ [cytosol] + L-Malate [cytosol] | several | - | JKJGDJ_02153 | -
D-mannose transport via PEP:Pyr PTS (periplasm) | D-Mannose [periplasm] + Phosphoenolpyruvate [cytosol] -> D-Mannose 6-phosphate [cytosol] + Pyruvate [cytosol] | several | - | JKJGDJ_03768 and JKJGDJ_03770 | -